Cardiolipin Biosynthesis CL(13:0/i-17:0/i-20:0/a-21:0) (SMP0272788)

Organism: Mus musculus
Category: Metabolite Pathway / Metabolic

Reactions among these elements:
1. Dihydroxyacetone phosphate + NADH => Glycerol 3-phosphate + NAD; enzyme: Glycerol-3-phosphate dehydrogenase [NAD(+)], cytoplasmic (Gpd1)

Proteins:
Glycerol-3-phosphate dehydrogenase [NAD(+)], cytoplasmic (Gpd1, P13707); Glycerol-3-phosphate dehydrogenase [NAD(+)], cytoplasmic (Gpd1, Q5DTS5); 1-Acyl-sn-glycerol-3-phosphate acyltransferase epsilon (Agpat5, Q9D1E8); 1-acyl-sn-glycerol-3-phosphate acyltransferase epsilon (Agpat5, Q8CGN6); Phosphatidate cytidylyltransferase 2 (Cds2, Q99L43); Phosphatidate cytidylyltransferase 2 (Cds2, Q6NSU1); CDP-diacylglycerol--glycerol-3-phosphate 3-phosphatidyltransferase, mitochondrial (Pgs1, Q8BHF7); CDP-diacylglycerol--glycerol-3-phosphate 3-phosphatidyltransferase, mitochondrial (Pgs1, Q8R4R7); Phosphatidylglycerophosphatase and protein-tyrosine phosphatase 1 (Ptpmt1, Q66GT5); Phosphatidylglycerophosphatase and protein-tyrosine phosphatase 1 (Ptpmt1, Q9D622); Glycerol-3-phosphate acyltransferase; Cardiolipin synthase

Genes in the diagram:
Gpam, Crls1

Metabolites:
CDP-DG(i-20:0/a-21:0); Coenzyme A; Cytidine monophosphate; Cytidine triphosphate; Dihydroxyacetone phosphate; Glycerol 3-phosphate; Hydrogen Ion; Isoheptadecanoyl-CoA; NAD; NADH; PG(16:0/16:0); Phosphate; Pyrophosphate; Tridecanoyl-CoA; Water

Description:
Cardiolipin (CL) is an important component of the inner mitochondrial membrane where it constitutes about 20% of the total lipid composition. It is essential for the optimal function of numerous enzymes that are involved in mitochondrial energy metabolism (Wikipedia). Cardiolipin biosynthesis occurs mainly in the mitochondria, but there also exists an alternative synthesis route for CDP-diacylglycerol that takes place in the endoplasmic reticulum. This second route may supplement this pathway. All membrane-localized enzymes are coloured dark green in the image. First, dihydroxyacetone phosphate (or glycerone phosphate) from glycolysis is used by the cytosolic enzyme glycerol-3-phosphate dehydrogenase [NAD(+)] to synthesize sn-glycerol 3-phosphate. Second, the mitochondrial outer membrane enzyme glycerol-3-phosphate acyltransferase esterifies an acyl-group to the sn-1 position of sn-glycerol 3-phosphate to form 1-acyl-sn-glycerol 3-phosphate (lysophosphatidic acid or LPA). Third, the enzyme 1-acyl-sn-glycerol-3-phosphate acyltransferase converts LPA into phosphatidic acid (PA or 1,2-diacyl-sn-glycerol 3-phosphate) by esterifying an acyl-group to the sn-2 position of the glycerol backbone. PA is then transferred to the inner mitochondrial membrane to continue cardiolipin synthesis. Fourth, magnesium-dependent phosphatidate cytidylyltransferase catalyzes the conversion of PA into CDP-diacylglycerol. Fifth, CDP-diacylglycerol--glycerol-3-phosphate 3-phosphatidyltransferase synthesizes phosphatidylglycerophosphate (PGP). Sixth, phosphatidylglycerophosphatase and protein-tyrosine phosphatase dephosphorylates PGP to form phosphatidylglycerol (PG). Last, cardiolipin synthase catalyzes the synthesis of cardiolipin by transferring a phosphatidyl group from a second CDP-diacylglycerol to PG. It requires a divalent metal cation cofactor.

References:
PMID 3027100, PMID 3755721, PMID 3015943, PMID 1721057, PMID 16682971, PMID 16141072